# Metabolic pathways - Yersinia pseudotuberculosis IP 31758 (serotype O:1b) (part 3 of 9)
KEGG pathway ypi01100
Organism: Yersinia pseudotuberculosis IP 31758 (serotype O:1b) (Prokaryotes > Bacteria > Enterobacteria > Yersinia)
Genes are placed on KEGG's reference pathway by orthology. The organism may not use every step.

Ubiquinone biosynthesis, prokaryotes, chorismate (+ polyprenyl-PP) => ubiquinol (module M00117, complete in this genome)
7. 2-Methoxy-6-all-trans-polyprenyl-1,4-benzoquinol <=> 5-Methoxy-2-methyl-3-(all-trans-polyprenyl)benzene-1,4-diol. S-Adenosyl-L-methionine + 2-Methoxy-6-all-trans-polyprenyl-1,4-benzoquinol <=> S-Adenosyl-L-homocysteine + 5-Methoxy-2-methyl-3-(all-trans-polyprenyl)benzene-1,4-diol (R09737, EC 2.1.1.201). Catalysed by demethylmenaquinone methyltransferase / 2-methoxy-6-polyprenyl-1,4-benzoquinol methylase: ubiE.
8. 5-Methoxy-2-methyl-3-(all-trans-polyprenyl)benzene-1,4-diol <=> 3-Demethylubiquinol. 5-Methoxy-2-methyl-3-(all-trans-polyprenyl)benzene-1,4-diol + Reduced acceptor + Oxygen <=> 3-Demethylubiquinol + Acceptor + H2O (R12067, EC 1.14.99.60). Catalysed by 3-demethoxyubiquinol 3-hydroxylase: ubiF (YpsIP31758_2914).
9. 3-Demethylubiquinol <=> Ubiquinol. S-Adenosyl-L-methionine + 3-Demethylubiquinol <=> S-Adenosyl-L-homocysteine + Ubiquinol (R12657, EC 2.1.1.64). Catalysed by 2-polyprenyl-6-hydroxyphenyl methylase / 3-demethylubiquinone-9 3-methyltransferase: ubiG.

Deoxyribonucleotide biosynthesis, ADP/GDP/CDP/UDP => dATP/dGTP/dCTP/dUTP (module M00053, complete in this genome)
1. ADP <=> dADP. dADP + Thioredoxin disulfide + H2O <=> Thioredoxin + ADP (R02017, EC 1.17.4.1). Catalysed by ribonucleoside-diphosphate reductase alpha chain: YpsIP31758_1063, nrdA (YpsIP31758_2769); ribonucleoside-diphosphate reductase beta chain: YpsIP31758_1062, YpsIP31758_2770.
2. dADP <=> dATP. ATP + dADP <=> ADP + dATP (R01137, EC 2.7.4.6). Catalysed by nucleoside-diphosphate kinase: ndk (YpsIP31758_1182).
3. New starting compound: GDP <=> dGDP. dGDP + Thioredoxin disulfide + H2O <=> GDP + Thioredoxin (R02019, EC 1.17.4.1). Catalysed by ribonucleoside-diphosphate reductase alpha chain: YpsIP31758_1063, nrdA; ribonucleoside-diphosphate reductase beta chain: YpsIP31758_1062, YpsIP31758_2770.
4. dGDP <=> dGTP. ATP + dGDP <=> ADP + dGTP (R01857, EC 2.7.4.6). Catalysed by nucleoside-diphosphate kinase: ndk.
5. New starting compound: CDP <=> dCDP. dCDP + Thioredoxin disulfide + H2O <=> Thioredoxin + CDP (R02024, EC 1.17.4.1). Catalysed by ribonucleoside-diphosphate reductase alpha chain: YpsIP31758_1063, nrdA; ribonucleoside-diphosphate reductase beta chain: YpsIP31758_1062, YpsIP31758_2770.
6. dCDP <=> dCTP. ATP + dCDP <=> ADP + dCTP (R02326, EC 2.7.4.6). Catalysed by nucleoside-diphosphate kinase: ndk.
7. New starting compound: UDP <=> dUDP. dUDP + Thioredoxin disulfide + H2O <=> Thioredoxin + UDP (R02018, EC 1.17.4.1). Catalysed by ribonucleoside-diphosphate reductase alpha chain: YpsIP31758_1063, nrdA; ribonucleoside-diphosphate reductase beta chain: YpsIP31758_1062, YpsIP31758_2770.
8. dUDP <=> dUTP. ATP + dUDP <=> ADP + dUTP (R02331, EC 2.7.4.6). Catalysed by nucleoside-diphosphate kinase: ndk.

Gluconeogenesis, oxaloacetate => fructose-6P (module M00003, complete in this genome)
1. Oxaloacetate <=> Phosphoenolpyruvate. ATP + Oxaloacetate <=> ADP + Phosphoenolpyruvate + CO2 (R00341, EC 4.1.1.49). Catalysed by phosphoenolpyruvate carboxykinase (ATP): pckA (YpsIP31758_3978).
2. Phosphoenolpyruvate <=> 2-Phospho-D-glycerate. Reaction R00658 (eno), as in step 9 of module M00001.
3. 2-Phospho-D-glycerate <=> 3-Phospho-D-glycerate. Reaction R01518 (gpmA, gpmI, YpsIP31758_3480), as in step 8 of module M00001.
4. 3-Phospho-D-glycerate <=> 3-Phospho-D-glyceroyl phosphate. Reaction R01512 (pgk), as in step 7 of module M00001.
5. 3-Phospho-D-glyceroyl phosphate <=> D-Glyceraldehyde 3-phosphate. Reaction R01061 (gapA), as in step 6 of module M00001.
6. D-Glyceraldehyde 3-phosphate <=> Glycerone phosphate. Reaction R01015 (tpiA), as in step 5 of module M00001.
7. Glycerone phosphate + D-Glyceraldehyde 3-phosphate <=> D-Fructose 1,6-bisphosphate. Reaction R01068 (fbaA, YpsIP31758_4026), as in step 4 of module M00001.
8. D-Fructose 1,6-bisphosphate <=> D-Fructose 6-phosphate. D-Fructose 1,6-bisphosphate + H2O <=> D-Fructose 6-phosphate + Orthophosphate (R00762, EC 3.1.3.11). Catalysed by fructose-1,6-bisphosphatase II: glpX (YpsIP31758_0100); fructose-1,6-bisphosphatase I: fbp (YpsIP31758_3621).

Siroheme biosynthesis, glutamyl-tRNA => siroheme (module M00846, complete in this genome)
1. L-Glutamyl-tRNA(Glu) <=> (S)-4-Amino-5-oxopentanoate. Reaction R04109 (hemA), as in step 2 of module M00121.
2. (S)-4-Amino-5-oxopentanoate <=> 5-Aminolevulinate. Reaction R02272 (hemL), as in step 3 of module M00121.
3. 5-Aminolevulinate <=> Porphobilinogen. Reaction R00036 (hemB), as in step 4 of module M00121.
4. Porphobilinogen <=> Hydroxymethylbilane. Reaction R00084 (hemC), as in step 5 of module M00121.
5. Hydroxymethylbilane <=> Uroporphyrinogen III. Reaction R03165 (hemD), as in step 6 of module M00121.
6. Uroporphyrinogen III <=> Precorrin 2. 2 S-Adenosyl-L-methionine + Uroporphyrinogen III <=> 2 S-Adenosyl-L-homocysteine + Precorrin 2 (R03194, EC 2.1.1.107). Catalysed by uroporphyrin-III C-methyltransferase / precorrin-2 dehydrogenase / sirohydrochlorin ferrochelatase: cysG2 (YpsIP31758_3305), cysG1 (YpsIP31758_3959); uroporphyrin-III C-methyltransferase: YpsIP31758_0196.
7. Precorrin 2 <=> Sirohydrochlorin. Precorrin 2 + NAD+ <=> Sirohydrochlorin + NADH + H+ (R03947, EC 1.3.1.76). Catalysed by uroporphyrin-III C-methyltransferase / precorrin-2 dehydrogenase / sirohydrochlorin ferrochelatase: cysG2, cysG1.
8. Sirohydrochlorin <=> Siroheme. Siroheme + 2 H+ <=> Fe2+ + Sirohydrochlorin (R02864, EC 4.99.1.4). Catalysed by uroporphyrin-III C-methyltransferase / precorrin-2 dehydrogenase / sirohydrochlorin ferrochelatase: cysG2, cysG1.

Ubiquinone biosynthesis, O2-independent, prokaryotes, chorismate (+ polyprenyl-PP) => ubiquinol (module M00989, complete in this genome)
1. Chorismate <=> 4-Hydroxybenzoate. Reaction R01302 (ubiC), as in step 1 of module M00117.
2. 4-Hydroxybenzoate + all-trans-Polyprenyl diphosphate <=> 4-Hydroxy-3-polyprenylbenzoate. Reaction R05000 (ubiA), as in step 2 of module M00117.
3. 4-Hydroxy-3-polyprenylbenzoate <=> 2-Polyprenylphenol. Reaction R04985 (ubiD, ubiX), as in step 3 of module M00117.
4. 2-Polyprenylphenol <=> 2-Polyprenyl-6-hydroxyphenol. 2-Polyprenylphenol + Prephenate + Acceptor <=> 2-Polyprenyl-6-hydroxyphenol + Phenylpyruvate + CO2 + Reduced acceptor (R13439, EC 1.97.1.15). Catalysed by 2-(all-trans-polyprenyl)phenol 6-hydroxylase (prephenate) UbiU: YpsIP31758_3582; 2-(all-trans-polyprenyl)phenol 6-hydroxylase (prephenate) UbiV: YpsIP31758_3583.
5. 2-Polyprenyl-6-hydroxyphenol <=> 2-Polyprenyl-6-methoxyphenol. Reaction R08769 (ubiG), as in step 5 of module M00117.
6. 2-Polyprenyl-6-methoxyphenol <=> 2-Methoxy-6-all-trans-polyprenyl-1,4-benzoquinol. 2-Polyprenyl-6-methoxyphenol + Prephenate + Acceptor <=> 2-Methoxy-6-all-trans-polyprenyl-1,4-benzoquinol + Phenylpyruvate + CO2 + Reduced acceptor (R13440, EC 1.97.1.15). Catalysed by 2-(all-trans-polyprenyl)phenol 6-hydroxylase (prephenate) UbiU: YpsIP31758_3582; 2-(all-trans-polyprenyl)phenol 6-hydroxylase (prephenate) UbiV: YpsIP31758_3583.
7. 2-Methoxy-6-all-trans-polyprenyl-1,4-benzoquinol <=> 5-Methoxy-2-methyl-3-(all-trans-polyprenyl)benzene-1,4-diol. Reaction R09737 (ubiE), as in step 7 of module M00117.
8. 5-Methoxy-2-methyl-3-(all-trans-polyprenyl)benzene-1,4-diol <=> 3-Demethylubiquinol. 5-Methoxy-2-methyl-3-(all-trans-polyprenyl)benzene-1,4-diol + Prephenate + Acceptor <=> 3-Demethylubiquinol + Phenylpyruvate + CO2 + Reduced acceptor (R13441, EC 1.97.1.15). Catalysed by 2-(all-trans-polyprenyl)phenol 6-hydroxylase (prephenate) UbiU: YpsIP31758_3582; 2-(all-trans-polyprenyl)phenol 6-hydroxylase (prephenate) UbiV: YpsIP31758_3583.
9. 3-Demethylubiquinol <=> Ubiquinol. Reaction R12657 (ubiG), as in step 9 of module M00117.

PreQ1 biosynthesis, GTP => 7-Aminomethyl-7-deazaguanine (module M00988, complete in this genome)
1. GTP <=> Formamidopyrimidine nucleoside triphosphate. Reaction R00428 (folE), as in step 1 of module M00126.
2. Formamidopyrimidine nucleoside triphosphate <=> 2,5-Diaminopyrimidine nucleoside triphosphate. Reaction R05046 (folE), as in step 2 of module M00126.
3. 2,5-Diaminopyrimidine nucleoside triphosphate <=> 2,5-Diamino-6-(5'-triphosphoryl-3',4'-trihydroxy-2'-oxopentyl)-amino-4-oxopyrimidine. Reaction R05048 (folE), as in step 3 of module M00126.
4. 2,5-Diamino-6-(5'-triphosphoryl-3',4'-trihydroxy-2'-oxopentyl)-amino-4-oxopyrimidine <=> 7,8-Dihydroneopterin 3'-triphosphate. Reaction R04639 (folE), as in step 4 of module M00126.
5. 7,8-Dihydroneopterin 3'-triphosphate <=> 6-Carboxy-5,6,7,8-tetrahydropterin. 7,8-Dihydroneopterin 3'-triphosphate + H2O <=> 6-Carboxy-5,6,7,8-tetrahydropterin + Acetaldehyde + Triphosphate (R09959, EC 4.1.2.50). Catalysed by 6-pyruvoyltetrahydropterin/6-carboxytetrahydropterin synthase: YpsIP31758_3312.
6. 6-Carboxy-5,6,7,8-tetrahydropterin <=> 7-Carboxy-7-carbaguanine. 6-Carboxy-5,6,7,8-tetrahydropterin <=> 7-Carboxy-7-carbaguanine + Ammonia (R10002, EC 4.3.99.3). Catalysed by 7-carboxy-7-deazaguanine synthase: YpsIP31758_3313.
7. 7-Carboxy-7-carbaguanine <=> 7-Cyano-7-carbaguanine. 2 ATP + Ammonia + 7-Carboxy-7-carbaguanine <=> 2 AMP + 2 Diphosphate + 7-Cyano-7-carbaguanine (R09978, EC 6.3.4.20). Catalysed by 7-cyano-7-deazaguanine synthase: queC (YpsIP31758_3085).
8. 7-Cyano-7-carbaguanine <=> 7-Aminomethyl-7-carbaguanine. 7-Aminomethyl-7-carbaguanine + 2 NADP+ <=> 7-Cyano-7-carbaguanine + 2 NADPH + 2 H+ (R07605, EC 1.7.1.13). Catalysed by 7-cyano-7-deazaguanine reductase: queF (YpsIP31758_1004).

Shikimate pathway, phosphoenolpyruvate + erythrose-4P => chorismate (module M00022, complete in this genome)
1. Phosphoenolpyruvate + D-Erythrose 4-phosphate <=> 2-Dehydro-3-deoxy-D-arabino-heptonate 7-phosphate. Phosphoenolpyruvate + D-Erythrose 4-phosphate + H2O <=> 2-Dehydro-3-deoxy-D-arabino-heptonate 7-phosphate + Orthophosphate (R01826, EC 2.5.1.54). Catalysed by 3-deoxy-7-phosphoheptulonate synthase: aroH (YpsIP31758_1735), YpsIP31758_2862, aroF (YpsIP31758_3220).
2. 2-Dehydro-3-deoxy-D-arabino-heptonate 7-phosphate <=> 3-Dehydroquinate. 2-Dehydro-3-deoxy-D-arabino-heptonate 7-phosphate <=> 3-Dehydroquinate + Orthophosphate (R03083, EC 4.2.3.4). Catalysed by 3-dehydroquinate synthase: aroB (YpsIP31758_3965).
3. 3-Dehydroquinate <=> 3-Dehydroshikimate. 3-Dehydroquinate <=> 3-Dehydroshikimate + H2O (R03084, EC 4.2.1.10). Catalysed by 3-dehydroquinate dehydratase II: aroQ (YpsIP31758_0393).
4. 3-Dehydroshikimate <=> Shikimate. Shikimate + NADP+ <=> 3-Dehydroshikimate + NADPH + H+ (R02413, EC 1.1.1.25). Catalysed by shikimate dehydrogenase: YpsIP31758_1587, aroE (YpsIP31758_3877).
5. Shikimate <=> Shikimate 3-phosphate. ATP + Shikimate <=> ADP + Shikimate 3-phosphate (R02412, EC 2.7.1.71). Catalysed by shikimate kinase: aroL (YpsIP31758_3143), aroK (YpsIP31758_3966).
6. Shikimate 3-phosphate <=> 5-O-(1-Carboxyvinyl)-3-phosphoshikimate. Phosphoenolpyruvate + Shikimate 3-phosphate <=> Orthophosphate + 5-O-(1-Carboxyvinyl)-3-phosphoshikimate (R03460, EC 2.5.1.19). Catalysed by 3-phosphoshikimate 1-carboxyvinyltransferase: aroA (YpsIP31758_2582).
7. 5-O-(1-Carboxyvinyl)-3-phosphoshikimate <=> Chorismate. 5-O-(1-Carboxyvinyl)-3-phosphoshikimate <=> Chorismate + Orthophosphate (R01714, EC 4.2.3.5). Catalysed by chorismate synthase: aroC (YpsIP31758_1405).

Pyridoxal phosphate biosynthesis, erythrose-4P => pyridoxal-P (module M00124, complete in this genome)
1. D-Erythrose 4-phosphate <=> 4-Phospho-D-erythronate. D-Erythrose 4-phosphate + NAD+ + H2O <=> 4-Phospho-D-erythronate + NADH + H+ (R01825, EC 1.2.1.72). Catalysed by D-erythrose 4-phosphate dehydrogenase: epd (YpsIP31758_0848).
2. 4-Phospho-D-erythronate <=> 2-Oxo-3-hydroxy-4-phosphobutanoate. 4-Phospho-D-erythronate + NAD+ <=> 2-Oxo-3-hydroxy-4-phosphobutanoate + NADH + H+ (R04210, EC 1.1.1.290). Catalysed by erythronate-4-phosphate dehydrogenase: pdxB (YpsIP31758_1418).
3. 2-Oxo-3-hydroxy-4-phosphobutanoate <=> O-Phospho-4-hydroxy-L-threonine. O-Phospho-4-hydroxy-L-threonine + 2-Oxoglutarate <=> 2-Oxo-3-hydroxy-4-phosphobutanoate + L-Glutamate (R05085, EC 2.6.1.52). Catalysed by phosphoserine aminotransferase: serC (YpsIP31758_2583).
4. O-Phospho-4-hydroxy-L-threonine <=> 2-Amino-3-oxo-4-phosphonooxybutyrate. O-Phospho-4-hydroxy-L-threonine + NAD+ <=> 2-Amino-3-oxo-4-phosphonooxybutyrate + NADH + H+ (R05681, EC 1.1.1.262). Catalysed by 4-hydroxythreonine-4-phosphate dehydrogenase: pdxA (YpsIP31758_3443).
5. 2-Amino-3-oxo-4-phosphonooxybutyrate <=> 3-Amino-2-oxopropyl phosphate. 2-Amino-3-oxo-4-phosphonooxybutyrate <=> 3-Amino-2-oxopropyl phosphate + CO2 (R07406, EC 1.1.1.262). Catalysed by 4-hydroxythreonine-4-phosphate dehydrogenase: pdxA.
6. 3-Amino-2-oxopropyl phosphate <=> Pyridoxine phosphate. 3-Amino-2-oxopropyl phosphate + 1-Deoxy-D-xylulose 5-phosphate <=> Pyridoxine phosphate + Orthophosphate + 2 H2O (R05838, EC 2.6.99.2). Catalysed by pyridoxine 5-phosphate synthase: pdxJ (YpsIP31758_1139).
7. Pyridoxine phosphate <=> Pyridoxal phosphate. Pyridoxine phosphate + Oxygen <=> Hydrogen peroxide + Pyridoxal phosphate (R00278, EC 1.4.3.5). Catalysed by pyridoxamine 5'-phosphate oxidase: pdxH (YpsIP31758_1772).

UDP-MurNAc biosynthesis, Fru-6P => UDP-MurNAc (module M00995, complete in this genome)
1. D-Fructose 6-phosphate <=> D-Glucosamine 6-phosphate. L-Glutamine + D-Fructose 6-phosphate <=> L-Glutamate + D-Glucosamine 6-phosphate (R00768, EC 2.6.1.16). Catalysed by glutamine---fructose-6-phosphate transaminase (isomerizing): glmS (YpsIP31758_4173).
2. D-Glucosamine 6-phosphate <=> alpha-D-Glucosamine 1-phosphate. alpha-D-Glucosamine 1-phosphate <=> D-Glucosamine 6-phosphate (R02060, EC 5.4.2.10). Catalysed by phosphoglucosamine mutase: glmM (YpsIP31758_3600).
3. alpha-D-Glucosamine 1-phosphate <=> N-Acetyl-alpha-D-glucosamine 1-phosphate. Acetyl-CoA + alpha-D-Glucosamine 1-phosphate <=> CoA + N-Acetyl-alpha-D-glucosamine 1-phosphate (R05332, EC 2.3.1.157). Catalysed by bifunctional UDP-N-acetylglucosamine pyrophosphorylase / glucosamine-1-phosphate N-acetyltransferase: glmU (YpsIP31758_4174).
4. N-Acetyl-alpha-D-glucosamine 1-phosphate <=> UDP-N-acetyl-alpha-D-glucosamine. UTP + N-Acetyl-alpha-D-glucosamine 1-phosphate <=> Diphosphate + UDP-N-acetyl-alpha-D-glucosamine (R00416, EC 2.7.7.23). Catalysed by bifunctional UDP-N-acetylglucosamine pyrophosphorylase / glucosamine-1-phosphate N-acetyltransferase: glmU.
5. UDP-N-acetyl-alpha-D-glucosamine <=> UDP-N-acetyl-3-(1-carboxyvinyl)-D-glucosamine. Phosphoenolpyruvate + UDP-N-acetyl-alpha-D-glucosamine <=> UDP-N-acetyl-3-(1-carboxyvinyl)-D-glucosamine + Orthophosphate (R00660, EC 2.5.1.7). Catalysed by UDP-N-acetylglucosamine 1-carboxyvinyltransferase: murA (YpsIP31758_0454).
6. UDP-N-acetyl-3-(1-carboxyvinyl)-D-glucosamine <=> UDP-N-acetylmuramate. UDP-N-acetylmuramate + NAD+ <=> UDP-N-acetyl-3-(1-carboxyvinyl)-D-glucosamine + NADH + H+ (R03191, EC 1.3.1.98). Catalysed by UDP-N-acetylmuramate dehydrogenase: murB (YpsIP31758_3872). Alternatively: UDP-N-acetylmuramate + NADP+ <=> UDP-N-acetyl-3-(1-carboxyvinyl)-D-glucosamine + NADPH + H+ (R03192, EC 1.3.1.98). Catalysed by UDP-N-acetylmuramate dehydrogenase: murB.

Tryptophan biosynthesis, chorismate => tryptophan (module M00023, complete in this genome)
1. Chorismate <=> Anthranilate. Chorismate + Ammonia <=> Anthranilate + Pyruvate + H2O (R00985, EC 4.1.3.27). Catalysed by anthranilate synthase component I: trpE (YpsIP31758_1932); anthranilate synthase component II: trpG (YpsIP31758_1933). Alternatively: Chorismate + L-Glutamine <=> Anthranilate + Pyruvate + L-Glutamate (R00986, EC 4.1.3.27). Catalysed by anthranilate synthase component I: trpE; anthranilate synthase component II: trpG.
2. Anthranilate <=> N-(5-Phospho-D-ribosyl)anthranilate. N-(5-Phospho-D-ribosyl)anthranilate + Diphosphate <=> Anthranilate + 5-Phospho-alpha-D-ribose 1-diphosphate (R01073, EC 2.4.2.18). Catalysed by anthranilate phosphoribosyltransferase: trpD (YpsIP31758_1934).
3. N-(5-Phospho-D-ribosyl)anthranilate <=> 1-(2-Carboxyphenylamino)-1-deoxy-D-ribulose 5-phosphate (R03509, EC 5.3.1.24). Catalysed by indole-3-glycerol phosphate synthase / phosphoribosylanthranilate isomerase: trpC (YpsIP31758_1935).
4. 1-(2-Carboxyphenylamino)-1-deoxy-D-ribulose 5-phosphate <=> Indoleglycerol phosphate. 1-(2-Carboxyphenylamino)-1-deoxy-D-ribulose 5-phosphate <=> Indoleglycerol phosphate + CO2 + H2O (R03508, EC 4.1.1.48). Catalysed by indole-3-glycerol phosphate synthase / phosphoribosylanthranilate isomerase: trpC.
5. Indoleglycerol phosphate <=> L-Tryptophan. L-Serine + Indoleglycerol phosphate <=> L-Tryptophan + D-Glyceraldehyde 3-phosphate + H2O (R02722, EC 4.2.1.20). Catalysed by tryptophan synthase alpha chain: trpA (YpsIP31758_1937); tryptophan synthase beta chain: trpB (YpsIP31758_1936).

De novo pyrimidine biosynthesis, glutamine (+ PRPP) => UMP (module M00051, complete in this genome)
1. L-Glutamine <=> Carbamoyl phosphate. 2 ATP + L-Glutamine + HCO3- + H2O <=> 2 ADP + Orthophosphate + L-Glutamate + Carbamoyl phosphate (R00575, EC 6.3.5.5). Catalysed by carbamoyl-phosphate synthase large subunit: carB (YpsIP31758_3453); carbamoyl-phosphate synthase small subunit: carA (YpsIP31758_3454).
2. Carbamoyl phosphate <=> N-Carbamoyl-L-aspartate. Carbamoyl phosphate + L-Aspartate <=> Orthophosphate + N-Carbamoyl-L-aspartate (R01397, EC 2.1.3.2). Catalysed by aspartate carbamoyltransferase catalytic subunit: pyrB (YpsIP31758_0436); aspartate carbamoyltransferase regulatory subunit: pyrI (YpsIP31758_0435).
3. N-Carbamoyl-L-aspartate <=> (S)-Dihydroorotate. (S)-Dihydroorotate + H2O <=> N-Carbamoyl-L-aspartate (R01993, EC 3.5.2.3). Catalysed by dihydroorotase: pyrC (YpsIP31758_1567).
4. (S)-Dihydroorotate <=> Orotate. (S)-Dihydroorotate + Quinone <=> Orotate + Hydroquinone (R01868, EC 1.3.5.2). Catalysed by dihydroorotate dehydrogenase: pyrD (YpsIP31758_2555).
5. Orotate + 5-Phospho-alpha-D-ribose 1-diphosphate <=> Orotidine 5'-phosphate. Orotidine 5'-phosphate + Diphosphate <=> Orotate + 5-Phospho-alpha-D-ribose 1-diphosphate (R01870, EC 2.4.2.10). Catalysed by orotate phosphoribosyltransferase: pyrE (YpsIP31758_0057).
6. Orotidine 5'-phosphate <=> UMP. Orotidine 5'-phosphate <=> UMP + CO2 (R00965, EC 4.1.1.23). Catalysed by orotidine-5'-phosphate decarboxylase: pyrF (YpsIP31758_1913).

Glyoxylate cycle (module M00012, complete in this genome)
1. Acetyl-CoA + Oxaloacetate <=> Citrate. Reaction R00351 (gltA), as in step 1 of module M00009.
2. Citrate <=> cis-Aconitate. Reaction R01325 (acnB, acnA), as in step 2 of module M00009.
3. cis-Aconitate <=> Isocitrate. Reaction R01900 (acnB, acnA), as in step 2 of module M00009.
4. Isocitrate <=> Glyoxylate. Isocitrate <=> Succinate + Glyoxylate (R00479, EC 4.1.3.1). Catalysed by isocitrate/methylisocitrate lyase: aceA (YpsIP31758_0295).
5. Acetyl-CoA + Glyoxylate <=> (S)-Malate. (S)-Malate + CoA <=> Acetyl-CoA + H2O + Glyoxylate (R00472, EC 2.3.3.9). Catalysed by malate synthase: aceB (YpsIP31758_0294).
6. (S)-Malate <=> Oxaloacetate. Reaction R00342 (mdh), as in step 10 of module M00009.

Pyrimidine deoxyribonucleotide biosynthesis, UDP => dTTP (module M00938, complete in this genome)
1. UDP <=> dUDP. Reaction R02018 (YpsIP31758_1063, nrdA, YpsIP31758_1062, YpsIP31758_2770), as in step 7 of module M00053.
2. dUDP <=> dUTP. Reaction R02331 (ndk), as in step 8 of module M00053.
3. dUTP <=> dUMP. dUTP + H2O <=> dUMP + Diphosphate (R02100, EC 3.6.1.23). Catalysed by dUTP diphosphatase: dut (YpsIP31758_0059).
4. dUMP <=> dTMP. dUMP + 5,10-Methylenetetrahydrofolate <=> Dihydrofolate + dTMP (R02101, EC 2.1.1.45). Catalysed by thymidylate synthase: thyA (YpsIP31758_0984).
5. dTMP <=> dTDP. ATP + dTMP <=> ADP + dTDP (R02094, EC 2.7.4.9). Catalysed by dTMP kinase: tmk (YpsIP31758_1583).
6. dTDP <=> dTTP. ATP + dTDP <=> ADP + dTTP (R02093, EC 2.7.4.6). Catalysed by nucleoside-diphosphate kinase: ndk.

Ornithine biosynthesis, glutamate => ornithine (module M00028, complete in this genome)
1. L-Glutamate <=> N-Acetyl-L-glutamate. Acetyl-CoA + L-Glutamate <=> CoA + N-Acetyl-L-glutamate (R00259, EC 2.3.1.1). Catalysed by amino-acid N-acetyltransferase: argA (YpsIP31758_0993).
2. N-Acetyl-L-glutamate <=> N-Acetyl-L-glutamate 5-phosphate. ATP + N-Acetyl-L-glutamate <=> ADP + N-Acetyl-L-glutamate 5-phosphate (R02649, EC 2.7.2.8). Catalysed by acetylglutamate kinase: argB (YpsIP31758_0128).
3. N-Acetyl-L-glutamate 5-phosphate <=> N-Acetyl-L-glutamate 5-semialdehyde. N-Acetyl-L-glutamate 5-semialdehyde + Orthophosphate + NADP+ <=> N-Acetyl-L-glutamate 5-phosphate + NADPH + H+ (R03443, EC 1.2.1.38). Catalysed by N-acetyl-gamma-glutamyl-phosphate reductase: argC (YpsIP31758_0127).
4. N-Acetyl-L-glutamate 5-semialdehyde <=> N-Acetylornithine. N-Acetylornithine + 2-Oxoglutarate <=> N-Acetyl-L-glutamate 5-semialdehyde + L-Glutamate (R02283, EC 2.6.1.11). Catalysed by acetylornithine/N-succinyldiaminopimelate aminotransferase: argD.
5. N-Acetylornithine <=> L-Ornithine. N-Acetylornithine + H2O <=> Acetate + L-Ornithine (R00669, EC 3.5.1.16). Catalysed by acetylornithine deacetylase: argE (YpsIP31758_0126).

Guanine ribonucleotide biosynthesis, IMP => GDP,GTP (module M00050, complete in this genome)
1. IMP <=> Xanthosine 5'-phosphate. IMP + NAD+ + H2O <=> Xanthosine 5'-phosphate + NADH + H+ (R01130, EC 1.1.1.205). Catalysed by IMP dehydrogenase: guaB (YpsIP31758_1194).
2. Xanthosine 5'-phosphate <=> GMP. ATP + Xanthosine 5'-phosphate + Ammonia <=> AMP + Diphosphate + GMP (R01230, EC 6.3.5.2). Catalysed by GMP synthase (glutamine-hydrolysing): guaA (YpsIP31758_1196). Alternatively: ATP + Xanthosine 5'-phosphate + L-Glutamine + H2O <=> AMP + Diphosphate + GMP + L-Glutamate (R01231, EC 6.3.5.2). Catalysed by GMP synthase (glutamine-hydrolysing): guaA.
3. GMP <=> GDP. ATP + GMP <=> ADP + GDP (R00332, EC 2.7.4.8). Catalysed by guanylate kinase: gmk (YpsIP31758_0041).
4. GDP <=> GTP. ATP + GDP <=> ADP + GTP (R00330, EC 2.7.4.6). Catalysed by nucleoside-diphosphate kinase: ndk.

Pyrimidine ribonucleotide biosynthesis, UMP => UDP/UTP,CDP/CTP (module M00052, complete in this genome)
1. UMP <=> UDP. ATP + UMP <=> ADP + UDP (R00158, EC 2.7.4.22). Catalysed by uridylate kinase: pyrH (YpsIP31758_1015).
2. UDP <=> UTP. ATP + UDP <=> ADP + UTP (R00156, EC 2.7.4.6). Catalysed by nucleoside-diphosphate kinase: ndk.
3. UTP <=> CTP. ATP + UTP + Ammonia <=> ADP + Orthophosphate + CTP (R00571, EC 6.3.4.2). Catalysed by CTP synthase: pyrG (YpsIP31758_3317). Alternatively: ATP + UTP + L-Glutamine + H2O <=> ADP + Orthophosphate + CTP + L-Glutamate (R00573, EC 6.3.4.2). Catalysed by CTP synthase: pyrG.
4. CTP <=> CDP. ATP + CDP <=> ADP + CTP (R00570, EC 2.7.4.6). Catalysed by nucleoside-diphosphate kinase: ndk.

Glucuronate degradation, glucuronate => pyruvate + glyceraldehyde-3P (module M00061, complete in this genome)
1. D-Glucuronate <=> D-Fructuronate (R01482, EC 5.3.1.12). Catalysed by glucuronate isomerase: uxaC (YpsIP31758_0491).
2. D-Fructuronate <=> D-Mannonate. D-Mannonate + NAD+ <=> D-Fructuronate + NADH + H+ (R02454, EC 1.1.1.57). Catalysed by fructuronate reductase: YpsIP31758_2702.
3. D-Mannonate <=> 2-Dehydro-3-deoxy-D-gluconate. D-Mannonate <=> 2-Dehydro-3-deoxy-D-gluconate + H2O (R05606, EC 4.2.1.8). Catalysed by mannonate dehydratase: uxuA (YpsIP31758_2699).
4. 2-Dehydro-3-deoxy-D-gluconate <=> 2-Dehydro-3-deoxy-6-phospho-D-gluconate. ATP + 2-Dehydro-3-deoxy-D-gluconate <=> ADP + 2-Dehydro-3-deoxy-6-phospho-D-gluconate (R01541, EC 2.7.1.45). Catalysed by 2-dehydro-3-deoxygluconokinase: kdgK (YpsIP31758_4062).
5. 2-Dehydro-3-deoxy-6-phospho-D-gluconate <=> Pyruvate + D-Glyceraldehyde 3-phosphate. 2-Dehydro-3-deoxy-6-phospho-D-gluconate <=> D-Glyceraldehyde 3-phosphate + Pyruvate (R05605, EC 4.1.2.14). Catalysed by 2-dehydro-3-deoxyphosphogluconate aldolase / (4S)-4-hydroxy-2-oxoglutarate aldolase: eda (YpsIP31758_2021).

ADP-LDmanHep biosynthesis, sedoheptulose-7P => ADP-LDmanHep (module M00064, complete in this genome)
1. Sedoheptulose 7-phosphate <=> D-glycero-beta-D-manno-Heptose 7-phosphate (R05645, EC 5.3.1.28). Catalysed by D-sedoheptulose 7-phosphate isomerase: gmhA1 (YpsIP31758_3170).
2. D-glycero-beta-D-manno-Heptose 7-phosphate <=> D-glycero-beta-D-manno-Heptose 1,7-bisphosphate. ATP + D-glycero-beta-D-manno-Heptose 7-phosphate <=> ADP + D-glycero-beta-D-manno-Heptose 1,7-bisphosphate (R05646, EC 2.7.1.167). Catalysed by D-beta-D-heptose 7-phosphate kinase / D-beta-D-heptose 1-phosphate adenosyltransferase: hldE (YpsIP31758_0564).
3. D-glycero-beta-D-manno-Heptose 1,7-bisphosphate <=> D-glycero-beta-D-manno-Heptose 1-phosphate. D-glycero-beta-D-manno-Heptose 1,7-bisphosphate + H2O <=> D-glycero-beta-D-manno-Heptose 1-phosphate + Orthophosphate (R05647, EC 3.1.3.82). Catalysed by D-glycero-D-manno-heptose 1,7-bisphosphate phosphatase: gmhB (YpsIP31758_1044).
4. D-glycero-beta-D-manno-Heptose 1-phosphate <=> ADP-D-glycero-beta-D-manno-heptose. ATP + D-glycero-beta-D-manno-Heptose 1-phosphate <=> Diphosphate + ADP-D-glycero-beta-D-manno-heptose (R05644, EC 2.7.7.70). Catalysed by D-beta-D-heptose 7-phosphate kinase / D-beta-D-heptose 1-phosphate adenosyltransferase: hldE.
5. ADP-D-glycero-beta-D-manno-heptose <=> ADP-L-glycero-beta-D-manno-heptose (R05176, EC 5.1.3.20). Catalysed by ADP-L-glycero-D-manno-heptose 6-epimerase: rfaD (YpsIP31758_0070).

Histidine degradation, histidine => N-formiminoglutamate => glutamate (module M00045, complete in this genome)
1. L-Histidine <=> Urocanate. L-Histidine <=> Urocanate + Ammonia (R01168, EC 4.3.1.3). Catalysed by histidine ammonia-lyase: hutH (YpsIP31758_4085).
2. Urocanate <=> 4-Imidazolone-5-propanoate. 4-Imidazolone-5-propanoate <=> Urocanate + H2O (R02914, EC 4.2.1.49). Catalysed by urocanate hydratase: hutU (YpsIP31758_4086).
3. 4-Imidazolone-5-propanoate <=> N-Formimino-L-glutamate. 4-Imidazolone-5-propanoate + H2O <=> N-Formimino-L-glutamate (R02288, EC 3.5.2.7). Catalysed by imidazolonepropionase: hutI (YpsIP31758_2113).
4. N-Formimino-L-glutamate <=> N-Formyl-L-glutamate. N-Formimino-L-glutamate + H2O <=> N-Formyl-L-glutamate + Ammonia (R02286, EC 3.5.3.13). Catalysed by formimidoylglutamate deiminase: hutF (YpsIP31758_2111).
5. N-Formyl-L-glutamate <=> L-Glutamate. N-Formyl-L-glutamate + H2O <=> Formate + L-Glutamate (R00525, EC 3.5.1.68). Catalysed by N-formylglutamate deformylase: hutG (YpsIP31758_2114).

NAD biosynthesis, aspartate => quinolinate => NAD (module M00115, complete in this genome)
1. L-Aspartate <=> Iminoaspartate. L-Aspartate + Oxygen <=> Iminoaspartate + Hydrogen peroxide (R00481, EC 1.4.3.16). Catalysed by L-aspartate oxidase: nadB (YpsIP31758_1128).
2. Iminoaspartate <=> Quinolinate. Quinolinate + 2 H2O + Orthophosphate <=> Iminoaspartate + Glycerone phosphate (R04292, EC 2.5.1.72). Catalysed by quinolinate synthase: nadA (YpsIP31758_2865).
3. Quinolinate <=> Nicotinate D-ribonucleotide. Nicotinate D-ribonucleotide + Diphosphate + CO2 <=> Quinolinate + 5-Phospho-alpha-D-ribose 1-diphosphate (R03348, EC 2.4.2.19). Catalysed by nicotinate-nucleotide pyrophosphorylase (carboxylating): nadC (YpsIP31758_3369).
4. Nicotinate D-ribonucleotide <=> Deamino-NAD+. ATP + Nicotinate D-ribonucleotide <=> Diphosphate + Deamino-NAD+ (R03005, EC 2.7.7.1, 2.7.7.18). Catalysed by nicotinate-nucleotide adenylyltransferase: nadD (YpsIP31758_2929); HTH-type transcriptional regulator, transcriptional repressor of NAD biosynthesis genes: YpsIP31758_3491.
5. Deamino-NAD+ <=> NAD+. ATP + Deamino-NAD+ + L-Glutamine + H2O <=> AMP + Diphosphate + NAD+ + L-Glutamate (R00257, EC 6.3.5.1). Catalysed by NAD+ synthase (glutamine-hydrolysing): YpsIP31758_1154.

Pantothenate biosynthesis, valine/L-aspartate => pantothenate (module M00119, complete in this genome)
1. L-Valine <=> 3-Methyl-2-oxobutanoic acid. Reaction R01214 (ilvE), as in step 5 of module M00019.
2. 3-Methyl-2-oxobutanoic acid <=> 2-Dehydropantoate. 5,10-Methylenetetrahydrofolate + 3-Methyl-2-oxobutanoic acid + H2O <=> Tetrahydrofolate + 2-Dehydropantoate (R01226, EC 2.1.2.11). Catalysed by 3-methyl-2-oxobutanoate hydroxymethyltransferase: panB (YpsIP31758_3343).
3. 2-Dehydropantoate <=> (R)-Pantoate. (R)-Pantoate + NADP+ <=> 2-Dehydropantoate + NADPH + H+ (R02472, EC 1.1.1.169). Catalysed by 2-dehydropantoate 2-reductase: panE (YpsIP31758_3106).
4. New starting compound: L-Aspartate <=> beta-Alanine. L-Aspartate <=> beta-Alanine + CO2 (R00489, EC 4.1.1.11). Catalysed by aspartate 1-decarboxylase: panD (YpsIP31758_3345).
5. (R)-Pantoate + beta-Alanine <=> Pantothenate. ATP + (R)-Pantoate + beta-Alanine <=> AMP + Diphosphate + Pantothenate (R02473, EC 6.3.2.1). Catalysed by pantoate--beta-alanine ligase: panC (YpsIP31758_3344).

Coenzyme A biosynthesis, pantothenate => CoA (module M00120, complete in this genome)
1. Pantothenate <=> D-4'-Phosphopantothenate. ATP + Pantothenate <=> ADP + D-4'-Phosphopantothenate (R03018, EC 2.7.1.33). Catalysed by type I pantothenate kinase: coaA (YpsIP31758_3870).
2. D-4'-Phosphopantothenate <=> (R)-4'-Phosphopantothenoyl-L-cysteine. CTP + D-4'-Phosphopantothenate + L-Cysteine <=> CMP + Diphosphate + (R)-4'-Phosphopantothenoyl-L-cysteine (R04231, EC 6.3.2.5). Catalysed by phosphopantothenoylcysteine decarboxylase / phosphopantothenate---cysteine ligase: coaBC (YpsIP31758_0060).
3. (R)-4'-Phosphopantothenoyl-L-cysteine <=> Pantetheine 4'-phosphate. (R)-4'-Phosphopantothenoyl-L-cysteine <=> Pantetheine 4'-phosphate + CO2 (R03269, EC 4.1.1.36). Catalysed by phosphopantothenoylcysteine decarboxylase / phosphopantothenate---cysteine ligase: coaBC.
4. Pantetheine 4'-phosphate <=> Dephospho-CoA. ATP + Pantetheine 4'-phosphate <=> Diphosphate + Dephospho-CoA (R03035, EC 2.7.7.3). Catalysed by pantetheine-phosphate adenylyltransferase: coaD (YpsIP31758_0065).
5. Dephospho-CoA <=> CoA. ATP + Dephospho-CoA <=> ADP + CoA (R00130, EC 2.7.1.24). Catalysed by dephospho-CoA kinase: coaE (YpsIP31758_3374).

Biotin biosynthesis, pimeloyl-ACP/CoA => biotin (module M00123, complete in this genome)
1. Pimeloyl-[acyl-carrier protein] <=> 8-Amino-7-oxononanoate. Pimeloyl-[acyl-carrier protein] + L-Alanine <=> 8-Amino-7-oxononanoate + Acyl-carrier protein + CO2 (R10124, EC 2.3.1.47). Catalysed by 8-amino-7-oxononanoate synthase: bioF (YpsIP31758_2843).
2. New starting compound: Pimeloyl-CoA <=> 8-Amino-7-oxononanoate. Pimeloyl-CoA + L-Alanine <=> 8-Amino-7-oxononanoate + CoA + CO2 (R03210, EC 2.3.1.47). Catalysed by 8-amino-7-oxononanoate synthase: bioF.
3. 8-Amino-7-oxononanoate <=> 7,8-Diaminononanoate. S-Adenosyl-L-methionine + 8-Amino-7-oxononanoate <=> S-Adenosyl-4-methylthio-2-oxobutanoate + 7,8-Diaminononanoate (R03231, EC 2.6.1.62). Catalysed by adenosylmethionine---8-amino-7-oxononanoate aminotransferase: bioA (YpsIP31758_2845).
4. 7,8-Diaminononanoate <=> Dethiobiotin. ATP + 7,8-Diaminononanoate + CO2 <=> ADP + Orthophosphate + Dethiobiotin (R03182, EC 6.3.3.3). Catalysed by dethiobiotin synthetase: bioD1 (YpsIP31758_1868), bioD2 (YpsIP31758_2841).
5. Dethiobiotin <=> Biotin. Dethiobiotin + Sulfur donor + 2 S-Adenosyl-L-methionine + 2 e- + 2 H+ <=> Biotin + 2 L-Methionine + 2 5'-Deoxyadenosine (R01078, EC 2.8.1.6). Catalysed by biotin synthase: bioB (YpsIP31758_2844).
